One subsystem of akk_GCF_018847015.1 (Zhangjyfree/fast-mic-manuscript), a genome-scale metabolic model of an organism or community that the file does not name: 3 reactions and 1 gene.

1. D-arabinose aldose-ketose-isomerase, EC 5.3.1.3
   D-Arabinose <-> D-Ribulose  (cytosol)
   Genes: NZ_CP072018_1_1991

2. L-fucose aldose-ketose-isomerase, EC 5.3.1.3
   L-Fucose <-> L-Fuculose  (cytosol)
   Genes: NZ_CP072018_1_1991

3. D-arabinose aldose-ketose-isomerase, EC 5.3.1.3
   D-Arabinose <-> alpha-D-Ribulose  (cytosol)
   Genes: NZ_CP072018_1_1991

Subsystem: D-arabinose degradation II